One subsystem of model (SysBioChalmers/EnzymeConstrained_humanModels), a genome-scale metabolic model of Homo sapiens: 151 reactions and 28 genes.

1. efflux of 2-hydroxy-atorvastatin-acid into bile
   ATP [cytosol] + H2O [cytosol] + 2-hydroxy-atorvastatin-acid / ortho-hydroxy-atorvastatin acid [cytosol] -> ADP [cytosol] + H+ [cytosol] + Pi [cytosol] + 2-hydroxy-atorvastatin-acid / ortho-hydroxy-atorvastatin acid [extracellular]
   Genes: ABCC2 or ABCB1
   Evidence: PMID 17470524, 16258024

2. efflux of 2-hydroxy-atorvastatin-acid into portal blood
   2-hydroxy-atorvastatin-acid / ortho-hydroxy-atorvastatin acid [cytosol] <-> 2-hydroxy-atorvastatin-acid / ortho-hydroxy-atorvastatin acid [extracellular]
   Evidence: PMID 14531725, 9804052, 12036392, 18720283

3. efflux of 2-hydroxy-atorvastatin-lactone into bile
   ATP [cytosol] + H2O [cytosol] + 2-hydroxy-atorvastatin-lactone / ortho-hydroxy-atorvastatin lactone [cytosol] -> ADP [cytosol] + H+ [cytosol] + Pi [cytosol] + 2-hydroxy-atorvastatin-lactone / ortho-hydroxy-atorvastatin lactone [extracellular]
   Genes: ABCC2 or ABCB1
   Evidence: PMID 17470524, 16258024

4. efflux of 2-hydroxy-atorvastatin-lactone into portal blood
   2-hydroxy-atorvastatin-lactone / ortho-hydroxy-atorvastatin lactone [cytosol] <-> 2-hydroxy-atorvastatin-lactone / ortho-hydroxy-atorvastatin lactone [extracellular]
   Evidence: PMID 14531725, 9804052, 12036392, 18720283

5. beta oxidation of 3-S-hydroxy-pravastatin-CoA to tatranor-CoA derivative in hepatocytes, mitochondria, EC 1.3.99.-, 4.2.1.17, 1.1.1.211, 2.3.1.16
   2 CoA + 2 FAD + 2 H2O + 2 NAD+ + 3'-S-hydroxy-pravastatin-CoA -> 2 acetyl-CoA + 2 FADH2 + 2 H+ + 2 NADH + O2 + 3'-S-hydroxy-pravastatin-tetranor-CoA  (mitochondria)
   Genes: ACADVL or HADHA or HADHB
   Evidence: PMID 1680649

6. efflux of 3-S-hydroxy-pravastatin-tetranor into bile
   ATP [cytosol] + H2O [cytosol] + 3'-S-hydroxy-pravastatin-tetranor [cytosol] -> ADP [cytosol] + H+ [cytosol] + Pi [cytosol] + 3'-S-hydroxy-pravastatin-tetranor [extracellular]
   Genes: ABCC2 or ABCG2
   Evidence: PMID 16714062, 17177112

7. exit of 3-S-hydroxy-pravastatin-tetranor into hepatic vein
   3'-S-hydroxy-pravastatin-tetranor [cytosol] <-> 3'-S-hydroxy-pravastatin-tetranor [extracellular]
   Evidence: PMID 1680649, 11192473, 9804052, 16714062, 18563955

8. efflux of 3-S-hydroxy-pravastatin into bile
   ATP [cytosol] + H2O [cytosol] + 3'-S-hydroxy-pravastatin [cytosol] -> ADP [cytosol] + H+ [cytosol] + Pi [cytosol] + 3'-S-hydroxy-pravastatin [extracellular]
   Genes: ABCC2 or ABCG2
   Evidence: PMID 16714062, 17177112

9. 3-hydroxy pravastatin exit into portal blood
   3'-S-hydroxy-pravastatin [cytosol] <-> 3'-S-hydroxy-pravastatin [extracellular]
   Evidence: PMID 11192473

10. efflux of 3-alpha-iso-pravastatin into bile
   ATP [cytosol] + H2O [cytosol] + 3-alpha-iso-pravastatin [cytosol] -> ADP [cytosol] + H+ [cytosol] + Pi [cytosol] + 3-alpha-iso-pravastatin [extracellular]
   Genes: ABCC2 or ABCG2
   Evidence: PMID 16714062, 17177112

11. 3-alpha-iso-pravastatin exit into portal blood
   3-alpha-iso-pravastatin [cytosol] <-> 3-alpha-iso-pravastatin [extracellular]
   Evidence: PMID 11192473

12. formation of 3-methoxy-acetaminophen in hepatocytes
   SAM + 3-hydroxy-acetaminophen -> H+ + SAH + 3-methoxy-acetaminophen  (cytosol)
   Evidence: PMID 6705983, 3936286, 12418493

13. 3MEACMPitr
   3-methoxy-acetaminophen [cytosol] <-> 3-methoxy-acetaminophen [endoplasmic reticulum]

14. glucuronidation of 3-methoxy-acetaminophen in hepatocytes, EC 2.4.1.17
   SAH + UDP-glucuronate + 3-methoxy-acetaminophen -> SAM + UDP + glucuronide-conjugate of 3-methoxy-acetaminophen  (endoplasmic reticulum)
   Genes: UGT1A6 or UGT1A1
   Evidence: PMID 1026559, 11215692

15. efflux of 4-hydroxy-atorvastatin-acid into bile
   ATP [cytosol] + H2O [cytosol] + 4-hydroxy-atorvastatin-acid / para-hydroxy-atorvastatin acid [cytosol] -> ADP [cytosol] + H+ [cytosol] + Pi [cytosol] + 4-hydroxy-atorvastatin-acid / para-hydroxy-atorvastatin acid [extracellular]
   Genes: ABCC2 or ABCB1
   Evidence: PMID 17470524, 16258024

16. efflux of 4-hydroxy-atorvastatin-acid into portal blood
   4-hydroxy-atorvastatin-acid / para-hydroxy-atorvastatin acid [cytosol] <-> 4-hydroxy-atorvastatin-acid / para-hydroxy-atorvastatin acid [extracellular]
   Evidence: PMID 14531725, 9804052, 12036392, 18720283

17. efflux of 4-hydroxy-atorvastatin-lactone into bile
   ATP [cytosol] + H2O [cytosol] + 4-hydroxy-atorvastatin-lactone / para-hydroxy-atorvastatin lactone [cytosol] -> ADP [cytosol] + H+ [cytosol] + Pi [cytosol] + 4-hydroxy-atorvastatin-lactone / para-hydroxy-atorvastatin lactone [extracellular]
   Genes: ABCC2 or ABCB1
   Evidence: PMID 17470524, 16258024

18. efflux of 4-hydroxy-atorvastatin-lactone into portal blood
   4-hydroxy-atorvastatin-lactone / para-hydroxy-atorvastatin lactone [cytosol] <-> 4-hydroxy-atorvastatin-lactone / para-hydroxy-atorvastatin lactone [extracellular]
   Evidence: PMID 14531725, 9804052, 12036392, 18720283

19. efflux of 3-keto-5,6,-dihydroxy-pravastatin into bile
   ATP [cytosol] + H2O [cytosol] + 3-keto-5,6,-dihydroxy-pravastatin [cytosol] -> ADP [cytosol] + H+ [cytosol] + Pi [cytosol] + 3-keto-5,6,-dihydroxy-pravastatin [extracellular]
   Genes: ABCC2 or ABCG2
   Evidence: PMID 16714062, 17177112

20. exit of 3-keto-5,6,-dihydroxy-pravastatin into hepatic vein
   3-keto-5,6,-dihydroxy-pravastatin [cytosol] <-> 3-keto-5,6,-dihydroxy-pravastatin [extracellular]
   Evidence: PMID 1680649, 11192473, 9804052, 16714062, 18563955

21. efflux of 5,6-epoxy-3-alpha-iso-pravastatin into bile
   ATP [cytosol] + H2O [cytosol] + 5,6-epoxy-3-alpha-iso-pravastatin [cytosol] -> ADP [cytosol] + H+ [cytosol] + Pi [cytosol] + 5,6-epoxy-3-alpha-iso-pravastatin [extracellular]
   Genes: ABCC2 or ABCG2
   Evidence: PMID 16714062, 17177112

22. exit of 5,6-epoxy-3-alpha-iso-pravastatin into hepatic vein
   5,6-epoxy-3-alpha-iso-pravastatin [cytosol] <-> 5,6-epoxy-3-alpha-iso-pravastatin [extracellular]
   Evidence: PMID 1680649, 11192473, 9804052, 16714062, 18563955

23. efflux of 6-epipravastatin into bile
   ATP [cytosol] + H2O [cytosol] + 6-epipravastatin [cytosol] -> ADP [cytosol] + H+ [cytosol] + Pi [cytosol] + 6-epipravastatin [extracellular]
   Genes: ABCC2 or ABCG2
   Evidence: PMID 16714062, 17177112

24. 6-epi-pravastatin exit into portal blood
   6-epipravastatin [cytosol] <-> 6-epipravastatin [extracellular]
   Evidence: PMID 11192473

25. efflux of 7-hydroxy-3-alpha-iso-pravastatin into bile
   ATP [cytosol] + H2O [cytosol] + 7-hydroxy-3-alpha-iso-pravastatin [cytosol] -> ADP [cytosol] + H+ [cytosol] + Pi [cytosol] + 7-hydroxy-3-alpha-iso-pravastatin [extracellular]
   Genes: ABCC2 or ABCG2
   Evidence: PMID 16714062, 17177112

26. exit of 7-hydroxy-3-alpha-iso-pravastatin into hepatic vein
   7-hydroxy-3-alpha-iso-pravastatin [cytosol] <-> 7-hydroxy-3-alpha-iso-pravastatin [extracellular]
   Evidence: PMID 1680649, 11192473, 9804052, 16714062, 18563955

27. uptake of allopurinol by the enterocytes
   H+ [extracellular] + allopurinol [extracellular] -> H+ [cytosol] + allopurinol [cytosol]
   Genes: SLC28A3
   Evidence: PMID 17655371

28. oxidation of allopurinol to oxypurinol in hepatocytes, EC 1.17.3.2, 1.2.3.1
   H2O + O2 + allopurinol -> H2O2 + oxypurinol  (cytosol)
   Genes: AOX1
   Evidence: PMID 17655371

29. exit of cerivastatin-M1 into hepatic vein
   cerivastatin-M1 [cytosol] <-> cerivastatin-M1 [extracellular]
   Evidence: PMID 10976657

30. efflux of cerivastatin-M1 into bile
   ATP [cytosol] + H2O [cytosol] + cerivastatin-M1 [cytosol] -> ADP [cytosol] + H+ [cytosol] + Pi [cytosol] + cerivastatin-M1 [extracellular]
   Genes: ABCG2

31. efflux of cerivastatin-M23 into bile
   ATP [cytosol] + H2O [cytosol] + cerivastatin-M23 [cytosol] -> ADP [cytosol] + H+ [cytosol] + Pi [cytosol] + cerivastatin-M23 [extracellular]
   Genes: ABCG2

32. exit of cerivastatin-M23 into hepatic vein
   cerivastatin-M23 [cytosol] <-> cerivastatin-M23 [extracellular]
   Evidence: PMID 10976657

33. efflux of cerivastatin-M24 into bile
   ATP [cytosol] + H2O [cytosol] + cerivastatin-M24 [cytosol] -> ADP [cytosol] + H+ [cytosol] + Pi [cytosol] + cerivastatin-M24 [extracellular]
   Genes: ABCG2

34. exit of cerivastatin-M24 into hepatic vein
   cerivastatin-M24 [cytosol] <-> cerivastatin-M24 [extracellular]
   Evidence: PMID 10976657

35. efflux of desacyl dehydro-pravastatin into bile
   ATP [cytosol] + H2O [cytosol] + desacyl dehydro-pravastatin [cytosol] -> ADP [cytosol] + H+ [cytosol] + Pi [cytosol] + desacyl dehydro-pravastatin [extracellular]
   Genes: ABCC2 or ABCG2
   Evidence: PMID 16714062, 17177112

36. exit of desacyl dehydro-pravastatin into hepatic vein
   desacyl dehydro-pravastatin [cytosol] <-> desacyl dehydro-pravastatin [extracellular]
   Evidence: PMID 1680649, 11192473, 9804052, 16714062, 18563955

37. efflux of fluvastatin from enterocytes into portal blood
   fluvastatin [cytosol] <-> fluvastatin [extracellular]
   Evidence: PMID 11368292

38. uptake of ibuprofen-R into hepatocytes
   urate [cytosol] + ibuprofen-R [extracellular] <-> urate [extracellular] + ibuprofen-R [cytosol]
   Evidence: PMID 9918568, 21389119, 10462545, 18309312, 12883891

39. thioesterification of ibuprofen_R in hepatocytes, EC 6.2.1.3
   ATP + CoA + ibuprofen-R -> AMP + PPi + ibuprofen-CoA-R form  (cytosol)
   Genes: ACSL1
   Evidence: PMID 10725307, 1859831, 8381432, 18988084

40. chiral conversion of R to S form of iburpofen in hepatocytes, EC 5.1.99.4
   ibuprofen-CoA-R form <-> ibuprofen-CoA-S form  (cytosol)
   Genes: AMACR
   Evidence: PMID 8381432, 19949916

41. hydrolysis of ibuprofen-CoA in hepatocytes, EC 3.1.2.2, 3.1.2.27, 3.1.2.-
   H2O + ibuprofen-CoA-S form -> CoA + H+ + ibuprofen-S  (cytosol)
   Genes: ACOT8 or ACOT2 or ACOT11
   Evidence: PMID 9299485

42. efflux of pitavastatin by BCRP from the enterocytes into lumen
   ATP [cytosol] + H2O [cytosol] + pitavastatin [cytosol] -> ADP [cytosol] + H+ [cytosol] + Pi [cytosol] + pitavastatin [extracellular]
   Genes: ABCG2
   Evidence: PMID 23140240

43. efflux of pitavastatin from enterocytes into portal blood
   pitavastatin [cytosol] <-> pitavastatin [extracellular]
   Evidence: PMID 17721009, 17657716, 17086094

44. pravastatin efflux into lumen for excretion into feces
   ATP [cytosol] + H2O [cytosol] + pravastatin [cytosol] -> ADP [cytosol] + H+ [cytosol] + Pi [cytosol] + pravastatin [extracellular]
   Genes: ABCC2 or ABCG2
   Evidence: PMID 17177112

45. pravastatin exit into portal blood
   pravastatin [cytosol] <-> pravastatin [extracellular]
   Evidence: PMID 11192473

46. efflux of pravastatin glucuronide into bile
   ATP [cytosol] + H2O [cytosol] + pravastatin glucuronide [cytosol] -> ADP [cytosol] + H+ [cytosol] + Pi [cytosol] + pravastatin glucuronide [extracellular]
   Genes: ABCC2 or ABCG2
   Evidence: PMID 16714062, 17177112

47. exit of pravastatin glucuronide into hepatic vein
   pravastatin glucuronide [cytosol] <-> pravastatin glucuronide [extracellular]
   Evidence: PMID 1680649, 11192473, 9804052, 16714062, 18563955

48. efflux of rosuvastatin by BCRP from the enterocytes into lumen
   ATP [cytosol] + H2O [cytosol] + rosuvastatin [cytosol] -> ADP [cytosol] + H+ [cytosol] + Pi [cytosol] + rosuvastatin [extracellular]
   Genes: ABCG2
   Evidence: PMID 23140240

49. exit of rosuvastatin into hepatic vein
   rosuvastatin [cytosol] <-> rosuvastatin [extracellular]
   Evidence: PMID 11256847, 14693307

50. efflux of simvastatin dihydroxy acid form into bile
   ATP [cytosol] + H2O [cytosol] + simvastatin dihydroxy acid form [cytosol] -> ADP [cytosol] + H+ [cytosol] + Pi [cytosol] + simvastatin dihydroxy acid form [extracellular]
   Genes: ABCB1
   Evidence: PMID 19482594, 16321621, 15497697

51. efflux of simvastatin dihydroxy acid form into hepatic vein
   simvastatin dihydroxy acid form [cytosol] <-> simvastatin dihydroxy acid form [extracellular]
   Evidence: PMID 1971563

52. efflux of triol metabolite of pravastatin into bile
   ATP [cytosol] + H2O [cytosol] + triol metabolite of pravastatin [cytosol] -> ADP [cytosol] + H+ [cytosol] + Pi [cytosol] + triol metabolite of pravastatin [extracellular]
   Genes: ABCC2 or ABCG2
   Evidence: PMID 16714062, 17177112

53. exit of triol metabolite of pravastatin into hepatic vein
   triol metabolite of pravastatin [cytosol] <-> triol metabolite of pravastatin [extracellular]
   Evidence: PMID 1680649, 11192473, 9804052, 16714062, 18563955

54. 3HPVSCOAitm
   3'-S-hydroxy-pravastatin-CoA [mitochondria] <-> 3'-S-hydroxy-pravastatin-CoA [cytosol]

55. 3HPVSCOAitx
   3'-S-hydroxy-pravastatin-CoA [cytosol] <-> 3'-S-hydroxy-pravastatin-CoA [peroxisome]

56. beta oxidation of 3-S-hydroxy-pravastatin-CoA to tetranor-CoA in hepatocytes, peroxisomes, EC 1.3.3.6, 4.2.1.17, 1.1.1.35, 2.3.1.16
   2 CoA + 2 H2O + 2 NAD+ + O2 + 3'-S-hydroxy-pravastatin-CoA -> 2 acetyl-CoA + 2 H+ + 2 H2O2 + 2 NADH + 3'-S-hydroxy-pravastatin-tetranor-CoA  (peroxisome)
   Genes: ACAA1 or EHHADH or HSD17B4 or ACOX1
   Evidence: PMID 1680649

57. 3OHACMPitr
   3-hydroxy-acetaminophen [cytosol] <-> 3-hydroxy-acetaminophen [endoplasmic reticulum]

58. FVSitx
   fluvastatin [cytosol] <-> fluvastatin [peroxisome]

59. formation of deoxy-fluvastatin-dinor, EC 1.3.3.6, 4.2.1.17, 1.1.1.35, 2.3.1.16
   CoA + H2O + NAD+ + fluvastatin -> acetyl-CoA + H+ + H2O2 + NADH + deoxy-fluvastatin-dinor  (peroxisome)
   Genes: ACAA1 or EHHADH or HSD17B4 or ACOX1
   Evidence: PMID 9804052, 8104114

60. 3HPVSCOAhc
   ATP + CoA + 3'-S-hydroxy-pravastatin -> AMP + PPi + 3'-S-hydroxy-pravastatin-CoA  (cytosol)

61. FVSCOAhc
   ATP + CoA + fluvastatin -> AMP + PPi + fluvastatin-CoA form  (cytosol)

62. FVSCOAitx
   fluvastatin-CoA form [cytosol] <-> fluvastatin-CoA form [peroxisome]

63. beta oxidation (4 cycles) & CYP oxidation of fluvastatin-CoA to des-isoproylpropionic-acid-fluvastatin-CoA in hepatocytes, EC 1.3.3.6, 4.2.1.17, 1.1.1.35, 2.3.1.16, 1.14.13.-
   4 CoA + 4 NAD+ + NADPH + 2 O2 + fluvastatin-CoA form -> 4 acetyl-CoA + 4 H+ + 2 H2O + 2 H2O2 + 4 NADH + NADP+ + des-isoproylpropionic-acid-fluvastatin-CoA  (peroxisome)
   Genes: ACAA1 or EHHADH or HSD17B4 or ACOX1
   Evidence: PMID 9804052, 8104114

64. PTVSTitr
   pitavastatin [cytosol] <-> pitavastatin [endoplasmic reticulum]

65. glucuronidation of pitavastatin in hepatocytes, EC 2.4.1.17
   2 UDP-glucuronate + pitavastatin -> 2 UDP + pitavastatin-glucuronide  (endoplasmic reticulum)
   Genes: UGT1A6 or UGT1A1 or UGT1A4
   Evidence: PMID 12519692, 15801541, 11950779

66. oxidation of 4-OH-midazolam to 1,4-Dihydroxy-midazolam in hepatocytes, EC 1.14.13.-, 1.14.14.1
   H+ + NADPH + O2 + 4-OH-midazolam -> H2O + NADP+ + 1,4-Dihydroxy-midazolam  (endoplasmic reticulum)
   Genes: CYP3A5
   Evidence: PMID 8689807, 3196361, 8185679, 18256203, 17635335

67. oxidation of 1-OH-midazolam to 1,4-Dihydroxy-midazolam in hepatocytes, EC 1.14.13.-, 1.14.14.1
   H+ + NADPH + O2 + 1'-OH-midazolam -> H2O + NADP+ + 1,4-Dihydroxy-midazolam  (endoplasmic reticulum)
   Genes: CYP3A5
   Evidence: PMID 8689807, 3196361, 8185679, 18256203, 17635335

68. glucuronidation of 1-OH-midazolam in enterocytes
   UDP-glucuronate + 1'-OH-midazolam -> H+ + UDP + 1'-OH-midazolam-glucuronide  (endoplasmic reticulum)
   Genes: UGT1A4
   Evidence: PMID 17998299

69. oxidation of midazolam to 1-OH-midazolam in hepatocytes, EC 1.14.13.-, 1.14.14.1
   H+ + NADPH + O2 + Midazolam -> H2O + NADP+ + 1'-OH-midazolam  (endoplasmic reticulum)
   Genes: CYP3A5
   Evidence: PMID 8689807, 3196361, 8185679, 18256203, 17635335

70. glucuronidation of 2-hydroxy-atorvastatin-acid in hepatocytes, EC 2.4.1.17
   UDP-glucuronate + 2-hydroxy-atorvastatin-acid / ortho-hydroxy-atorvastatin acid -> UDP + 2-hydroxy-atorvastatin-acyl-glucuronide  (endoplasmic reticulum)
   Genes: UGT1A4
   Evidence: PMID 17470524, 16258024

71. 2HATVACIDGLUCitr
   2-hydroxy-atorvastatin-acyl-glucuronide [endoplasmic reticulum] <-> 2-hydroxy-atorvastatin-acyl-glucuronide [cytosol]

72. efflux of 2-hydroxy-atorvastatin-acyl-glucuronide into bile
   ATP [cytosol] + H2O [cytosol] + 2-hydroxy-atorvastatin-acyl-glucuronide [cytosol] -> ADP [cytosol] + H+ [cytosol] + Pi [cytosol] + 2-hydroxy-atorvastatin-acyl-glucuronide [extracellular]
   Genes: ABCC2 or ABCB1
   Evidence: PMID 17470524, 16258024

73. oxidation of atorvastatin acid to 2-hydroxy-atorvastatin-acid in hepatocytes, EC 1.14.13.-, 1.14.14.1
   H+ + NADPH + O2 + atorvastatin-acid -> H2O + NADP+ + 2-hydroxy-atorvastatin-acid / ortho-hydroxy-atorvastatin acid  (endoplasmic reticulum)
   Genes: CYP3A5
   Evidence: PMID 14531725, 9804052, 12036392, 15998357, 16388406, 18720283

74. glucuronidation of 2-hydroxy-atorvastatin-lactone in hepatocytes, EC 2.4.1.17
   UDP-glucuronate + 2-hydroxy-atorvastatin-lactone / ortho-hydroxy-atorvastatin lactone -> H+ + UDP + 2-hydroxy-atorvastatin-lactone-glucuronide  (endoplasmic reticulum)
   Genes: UGT1A4
   Evidence: PMID 17470524, 16258024

75. 2HATVLACGLUCitr
   2-hydroxy-atorvastatin-lactone-glucuronide [endoplasmic reticulum] <-> 2-hydroxy-atorvastatin-lactone-glucuronide [cytosol]

76. efflux of 2-hydroxy-atorvastatin-lactone-glucuronide into bile
   ATP [cytosol] + H2O [cytosol] + 2-hydroxy-atorvastatin-lactone-glucuronide [cytosol] -> ADP [cytosol] + H+ [cytosol] + Pi [cytosol] + 2-hydroxy-atorvastatin-lactone-glucuronide [extracellular]
   Genes: ABCC2 or ABCB1
   Evidence: PMID 17470524, 16258024

77. oxidation of atorvastatin lactone to 2-hydroxy-atorvastatin-lactone in hepatocytes, EC 1.14.13.-, 1.14.14.1
   H+ + NADPH + O2 + atorvastatin-lactone -> H2O + NADP+ + 2-hydroxy-atorvastatin-lactone / ortho-hydroxy-atorvastatin lactone  (endoplasmic reticulum)
   Genes: CYP3A5
   Evidence: PMID 14531725, 9804052, 12036392, 15998357, 16388406, 18720283

78. formation of 3,5-dihydrodoil simvastatin, EC 1.14.13.-, 1.14.14.1
   H+ + NADPH + O2 + simvastatin lactone form -> H2O + NADP+ + 3',5'-dihydrodiol-simvastatin-lactone form  (endoplasmic reticulum)
   Genes: CYP3A5
   Evidence: PMID 9321523

79. acid catalyzed rearrangement of 6-beta-hydroxy-simvastatin to 3-hydroxy simvastatin, EC 1.14.13.-, 1.14.14.1
   6'-beta-hydroxy simvastatin lactone -> 3'-hydroxy-simvastatin-lactone form  (endoplasmic reticulum)
   Genes: CYP3A5
   Evidence: PMID 9321523, 9804052, 1976071, 1971563, 15998357, 9217719, 16388406

80. oxidation of acetaminophen to 3-OH-acetaminophen in hepatocytes, EC 1.14.13.-
   H+ + NADPH + O2 + acetaminophen/paracetamol -> H2O + NADP+ + 3-hydroxy-acetaminophen  (endoplasmic reticulum)
   Genes: CYP2E1
   Evidence: PMID 11095574

81. oxidation of atorvastatin acid to 4-hydroxy-atorvastatin-acid in hepatocytes, EC 1.14.13.-, 1.14.14.1
   H+ + NADPH + O2 + atorvastatin-acid -> H2O + NADP+ + 4-hydroxy-atorvastatin-acid / para-hydroxy-atorvastatin acid  (endoplasmic reticulum)
   Genes: CYP3A5
   Evidence: PMID 14531725, 9804052, 12036392, 15998357, 16388406, 18720283

82. oxidation of atorvastatin lactone to 4-hydroxy-atorvastatin-lactone in hepatocytes, EC 1.14.13.-, 1.14.14.1
   H+ + NADPH + O2 + atorvastatin-lactone -> H2O + NADP+ + 4-hydroxy-atorvastatin-lactone / para-hydroxy-atorvastatin lactone  (endoplasmic reticulum)
   Genes: CYP3A5
   Evidence: PMID 14531725, 9804052, 12036392, 15998357, 16388406, 18720283

83. glucuronidation of 4-OH-midazolam in enterocytes
   UDP-glucuronate + 4-OH-midazolam -> H+ + UDP + 4-OH-midazolam-glucuronide  (endoplasmic reticulum)
   Genes: UGT1A4
   Evidence: PMID 8689807, 3196361, 8185679, 18256203, 17998299

84. oxidation of midazolam to 4-OH-midazolam in hepatocytes, EC 1.14.13.-, 1.14.14.1
   H+ + NADPH + O2 + Midazolam -> H2O + NADP+ + 4-OH-midazolam  (endoplasmic reticulum)
   Genes: CYP3A5
   Evidence: PMID 8689807, 3196361, 8185679, 18256203, 17635335

85. oxidation of 6-exomethylene simvastatin to 6-beta-hydroxy carboxy simvastatin lactone form, EC 1.14.13.-, 1.14.14.1
   NADPH + 2 O2 + 6'-exomethylene-simvastatin-lactone form -> H2O2 + NADP+ + 6'-beta-carboxy-simvastatin-lactone form  (endoplasmic reticulum)
   Genes: CYP3A5
   Evidence: PMID 9321523, 9804052, 1976071, 1971563, 15998357, 9217719, 16388406

86. oxidation of 6-exomethylene simvastatin to 6-beta-hydroxy methyl simvastatin, EC 1.14.13.-, 1.14.14.1
   H+ + H2O + NADPH + O2 + 6'-exomethylene-simvastatin-lactone form -> H2O2 + NADP+ + 6'-beta-hydroxy-methyl-simvastatin-lactone form  (endoplasmic reticulum)
   Genes: CYP3A5
   Evidence: PMID 9321523, 9804052, 1976071, 1971563, 15998357, 9217719, 16388406

87. oxidation of simvastatin to 6-beta-hydroxy simvastatin, EC 1.14.13.-, 1.14.14.1
   H+ + NADPH + O2 + simvastatin lactone form -> H2O + NADP+ + 6'-beta-hydroxy simvastatin lactone  (endoplasmic reticulum)
   Genes: CYP3A5
   Evidence: PMID 9321523, 9804052, 1976071, 1971563, 15998357, 9217719, 16388406

88. release of 6-exomethylene-lovastatin-acid form into bile
   ATP [cytosol] + H2O [cytosol] + 6'-exomethylene-lovastatin-acid form [cytosol] -> ADP [cytosol] + H+ [cytosol] + Pi [cytosol] + 6'-exomethylene-lovastatin-acid form [extracellular]
   Genes: ABCB1

89. oxidation of simvastatin to 6-exomethylene lactone form, EC 1.14.13.-, 1.14.14.1
   H+ + NADPH + O2 + simvastatin lactone form -> 2 H2O + NADP+ + 6'-exomethylene-simvastatin-lactone form  (endoplasmic reticulum)
   Genes: CYP3A5
   Evidence: PMID 9321523, 9804052, 1976071, 1971563, 15998357, 9217719, 16388406

90. efflux of acetaminophen by P-gp from the enterocytes into lumen, EC 3.6.3.44
   ATP [cytosol] + H2O [cytosol] + acetaminophen/paracetamol [cytosol] -> ADP [cytosol] + H+ [cytosol] + Pi [cytosol] + acetaminophen/paracetamol [extracellular]
   Genes: ABCB1
   Evidence: PMID 16930294, 20955690

91. uptake of acetaminophen by the hepatocytes
   ATP [cytosol] + H2O [cytosol] + acetaminophen/paracetamol [extracellular] -> ADP [cytosol] + H+ [cytosol] + Pi [cytosol] + acetaminophen/paracetamol [cytosol]
   Genes: ABCC3

92. sulphation of acetaminophen in hepatocytes, EC 2.8.2.1
   PAPS + acetaminophen/paracetamol -> H+ + PAP + sulphate-conjugate-acetaminophen  (cytosol)
   Genes: SULT1A1
   Evidence: PMID 2088871, 11535246, 9194521, 11215692

93. efflux of acetaminophen-sulphate into hepatic vein
   ATP [cytosol] + H2O [cytosol] + sulphate-conjugate-acetaminophen [cytosol] -> ADP [cytosol] + H+ [cytosol] + Pi [cytosol] + sulphate-conjugate-acetaminophen [extracellular]
   Genes: ABCC3 or ABCC4
   Evidence: PMID 17640958

94. ACMPitr
   acetaminophen/paracetamol [cytosol] <-> acetaminophen/paracetamol [endoplasmic reticulum]

95. glucuronidation of acetaminophen in hepatocytes, EC 2.4.1.17
   UDP-glucuronate + acetaminophen/paracetamol -> H+ + UDP + Acetaminophen glucuronide  (endoplasmic reticulum)
   Genes: UGT1A6 or UGT1A1
   Evidence: PMID 11714888, 11215692

96. efflux of acetaminophen-glutathione-conjugate from enterocytes into portal blood
   ATP [cytosol] + H2O [cytosol] + acetaminophen-glutathione-conjugate [cytosol] -> ADP [cytosol] + H+ [cytosol] + Pi [cytosol] + acetaminophen-glutathione-conjugate [extracellular]
   Genes: ABCC3

97. uptake of acetaminophen-glutathione-conjugate by the hepatocytes
   ATP [cytosol] + H2O [cytosol] + acetaminophen-glutathione-conjugate [extracellular] -> ADP [cytosol] + H+ [cytosol] + Pi [cytosol] + acetaminophen-glutathione-conjugate [cytosol]
   Genes: ABCC3

98. efflux of acetaminophen-glucuronide-conjugate from enterocytes into portal blood
   ATP [cytosol] + H2O [cytosol] + Acetaminophen glucuronide [cytosol] -> ADP [cytosol] + H+ [cytosol] + Pi [cytosol] + Acetaminophen glucuronide [extracellular]
   Genes: ABCC3

99. uptake of acetaminophen-glucuronide-conjugate by the hepatocytes
   ATP [cytosol] + H2O [cytosol] + Acetaminophen glucuronide [extracellular] -> ADP [cytosol] + H+ [cytosol] + Pi [cytosol] + Acetaminophen glucuronide [cytosol]
   Genes: ABCC3

100. alternative pathway for formation of AM19 from AM1 in hepatocytes, EC 1.14.13.-, 1.14.14.1
   H+ + NADPH + O2 + AM1 (cyclosporine) -> H2O + NADP+ + AM19 (cyclosporine)  (endoplasmic reticulum)
   Genes: CYP3A5
   Evidence: PMID 8595701

101. oxidation of cyclosporine to AM1 in hepatocytes, EC 1.14.13.-, 1.14.14.1
   H+ + NADPH + O2 + cyclosporine -> H2O + NADP+ + AM1 (cyclosporine)  (endoplasmic reticulum)
   Genes: CYP3A5
   Evidence: PMID 8361996, 2568911, 10503812

102. oxidation of cyclosporine to AM9 in hepatocytes, EC 1.14.13.-, 1.14.14.1
   H+ + NADPH + O2 + cyclosporine -> H2O + NADP+ + AM9 (cyclosporine)  (endoplasmic reticulum)
   Genes: CYP3A5
   Evidence: PMID 8361996, 2568911, 10503812

103. uptake of atorvastatin by enterocytes by MCT1
   H+ [extracellular] + atorvastatin-acid [extracellular] <-> H+ [cytosol] + atorvastatin-acid [cytosol]
   Genes: SLC16A1
   Evidence: PMID 10751037, 14695265, 9639576

104. efflux of atorvastatin acid by P-gp from the enterocytes into lumen, EC 3.6.3.44
   ATP [cytosol] + H2O [cytosol] + atorvastatin-acid [cytosol] -> ADP [cytosol] + H+ [cytosol] + Pi [cytosol] + atorvastatin-acid [extracellular]
   Genes: ABCB1
   Evidence: PMID 10751037, 15616150

105. ATVACIDitr
   atorvastatin-acid [cytosol] <-> atorvastatin-acid [endoplasmic reticulum]

106. glucuronidation of atorvastatin to atorvastatin acyl glucuronide (G2) in hepatocytes, EC 2.4.1.17
   UDP-glucuronate + atorvastatin-acid -> UDP + atorvastatin-acyl-glucuronide / G2  (endoplasmic reticulum)
   Genes: UGT1A1 or UGT1A4
   Evidence: PMID 17470524

107. spontaneous conversion of glucuronide (G2) to lactone form of atorvastatin
   atorvastatin-acyl-glucuronide / G2 -> glucuronate + atorvastatin-lactone  (endoplasmic reticulum)
   Evidence: PMID 17470524

108. glucuronidation of atorvastatin lactone to atorvastain lactone ether glucuronide (G3) in hepatocytes, EC 2.4.1.17
   UDP-glucuronate + atorvastatin-lactone -> H+ + UDP + atorvastatin-lactone-ether-glucuronide / G3  (endoplasmic reticulum)
   Genes: UGT1A1 or UGT1A4
   Evidence: PMID 17470524

109. glucuronidation of atorvastatin to atorvastatin ether glucuronide (G1) in hepatocytes, EC 2.4.1.17
   2 UDP-glucuronate + atorvastatin-acid -> 2 H+ + 2 UDP + atorvastatin-ether-glucuronide -G1  (endoplasmic reticulum)
   Genes: UGT1A4
   Evidence: PMID 17470524

110. passive diffusion of atorvastatin lactone into hepatocytes
   atorvastatin-lactone [extracellular] <-> atorvastatin-lactone [cytosol]
   Evidence: PMID 21710988, 14531725

111. efflux of atorvastatin lactone by P-gp from the enterocytes into lumen, EC 3.6.3.44
   ATP [cytosol] + H2O [cytosol] + atorvastatin-lactone [cytosol] -> ADP [cytosol] + H+ [cytosol] + Pi [cytosol] + atorvastatin-lactone [extracellular]
   Genes: ABCB1
   Evidence: PMID 15616150

112. efflux of cerivastatin by P-gp or BCRP from the enterocytes into lumen, EC 3.6.3.44
   ATP [cytosol] + H2O [cytosol] + cerivastatin [cytosol] -> ADP [cytosol] + H+ [cytosol] + Pi [cytosol] + cerivastatin [extracellular]
   Genes: ABCB1 or ABCG2
   Evidence: PMID 20103563

113. cerivastatin uptake by enterocytes
   cerivastatin [extracellular] <-> cerivastatin [cytosol]
   Evidence: PMID 10976657

114. beta-glucuronidase of cerivastatin-M1-glucuronide to M1 form, EC 3.2.1.31
   H2O + cerivastatin-M1-glucuronide -> glucuronate + cerivastatin-M1  (endoplasmic reticulum)
   Genes: GUSB
   Evidence: PMID 9172950, 11950779, 15801541

115. glucuronidation of cerivastatin-M1, EC 2.4.1.17
   UDP-glucuronate + cerivastatin-M1 -> H+ + UDP + cerivastatin-M1-glucuronide  (endoplasmic reticulum)
   Genes: UGT1A1
   Evidence: PMID 9172950, 11950779, 15801541

116. beta-glucuronidase of cerivastatin-M23-glucuronide to M23 form, EC 3.2.1.31
   H2O + cerivastatin-M23-glucuronide -> glucuronate + cerivastatin-M23  (endoplasmic reticulum)
   Genes: GUSB
   Evidence: PMID 9172950, 11950779, 15801541

117. glucuronidation of cerivastatin-M23, EC 2.4.1.17
   UDP-glucuronate + cerivastatin-M23 -> H+ + UDP + cerivastatin-M23-glucuronide  (endoplasmic reticulum)
   Genes: UGT1A1
   Evidence: PMID 9172950, 11950779, 15801541

118. uptake of cyclosporine by the enterocytes
   cyclosporine [extracellular] <-> cyclosporine [cytosol]
   Evidence: PMID 1540489

119. efflux of cyclosporine by P-gp from the enterocytes into lumen, EC 3.6.3.44
   ATP [cytosol] + H2O [cytosol] + cyclosporine [cytosol] -> ADP [cytosol] + H+ [cytosol] + Pi [cytosol] + cyclosporine [extracellular]
   Genes: ABCB1
   Evidence: PMID 20103563

120. CSAitr
   cyclosporine [cytosol] <-> cyclosporine [endoplasmic reticulum]

121. acid catalyzed rearrangement of 6-beta-hydroxy-lovastatin-acid form
   6'-beta-hydroxy-lovastatin-acid form -> 3'-hydroxy-iso-delta-4',5'-hydroxy acid form of lovastatin  (cytosol)
   Evidence: PMID 7905377

122. release of 3-hydroxy-iso-delta-4,5-hydroxy acid form of lovastatin into bile
   ATP [cytosol] + H2O [cytosol] + 3'-hydroxy-iso-delta-4',5'-hydroxy acid form of lovastatin [cytosol] -> ADP [cytosol] + H+ [cytosol] + Pi [cytosol] + 3'-hydroxy-iso-delta-4',5'-hydroxy acid form of lovastatin [extracellular]
   Genes: ABCB1

123. efflux of losartan by P-gp from the enterocytes into lumen, EC 3.6.3.44
   ATP [cytosol] + H2O [cytosol] + Losartan [cytosol] -> ADP [cytosol] + H+ [cytosol] + Pi [cytosol] + Losartan [extracellular]
   Genes: ABCB1
   Evidence: PMID 20103563

124. uptake of losartan via antiport into enterocytes
   chloride [cytosol] + Losartan [extracellular] <-> chloride [extracellular] + Losartan [cytosol]
   Evidence: PMID 12024214

125. LSTNitr
   Losartan [cytosol] <-> Losartan [endoplasmic reticulum]

126. glucuronidation of losartan to losartan-M7/Losartan-N2-glucuronide in hepatocytes, EC 2.4.1.17
   UDP-glucuronate + Losartan -> UDP + Losartan-N2-glucuronide / Losartan-M7  (endoplasmic reticulum)
   Genes: UGT1A1 or UGT1A4
   Evidence: PMID 16029066, 1352222, 18378273

127. conversion of pro-durg lovastatin to active hydroxyacid form in hepatocytes, EC 3.1.1.2
   H2O + lovastatin lactone form -> H+ + lovastatin-hydroxyacid form  (cytosol)
   Genes: PON3
   Evidence: PMID 9929499, 15772423, 1929403

128. efflux of lovastatin acid by P-gp from the enterocytes into lumen, EC 3.6.3.44
   ATP [cytosol] + H2O [cytosol] + lovastatin-hydroxyacid form [cytosol] -> ADP [cytosol] + H+ [cytosol] + Pi [cytosol] + lovastatin-hydroxyacid form [extracellular]
   Genes: ABCB1
   Evidence: PMID 20103563

129. LVSTACIDitr
   lovastatin-hydroxyacid form [cytosol] <-> lovastatin-hydroxyacid form [endoplasmic reticulum]

130. hydroxylation of lovastatin-hydroxyacid form to 6-beta-hydroxy-lovastatin-acid form, EC 1.14.13.-, 1.14.14.1
   H+ + NADPH + O2 + lovastatin-hydroxyacid form -> H2O + NADP+ + 6'-beta-hydroxy-lovastatin-acid form  (endoplasmic reticulum)
   Genes: CYP3A5
   Evidence: PMID 15998357

131. 6HLVSTACIDitr
   6'-beta-hydroxy-lovastatin-acid form [endoplasmic reticulum] <-> 6'-beta-hydroxy-lovastatin-acid form [cytosol]

132. hydroxylation of lovastatin-hydroxyacid form to 6-beta-hydroxy-lovastatin-acid form, EC 1.14.13.-, 1.14.14.1
   H+ + NADPH + O2 + lovastatin-hydroxyacid form -> 2 H2O + NADP+ + 6'-exomethylene-lovastatin-acid form  (endoplasmic reticulum)
   Genes: CYP3A5
   Evidence: PMID 15998357

133. 6MELVACIDitr
   6'-exomethylene-lovastatin-acid form [endoplasmic reticulum] <-> 6'-exomethylene-lovastatin-acid form [cytosol]

134. oxidation of lovastatin to 3-hydroxy-lovastatin in hepatocytes, EC 1.14.13.-, 1.14.14.1
   H+ + NADPH + O2 + lovastatin lactone form -> H2O + NADP+ + 3''-hydroxy-lovastatin lactone form  (endoplasmic reticulum)
   Genes: CYP3A5
   Evidence: PMID 1929403, 15998357, 11029845

135. oxidation of lovastatin to 6-beta-hydroxy-lovastatin in hepatocytes, EC 1.14.13.-, 1.14.14.1
   H+ + NADPH + O2 + lovastatin lactone form -> H2O + NADP+ + 6'-beta-hydroxy-lovastatin lactone form  (endoplasmic reticulum)
   Genes: CYP3A5
   Evidence: PMID 1929403, 15998357, 11029845

136. oxidation of lovastatin to 6-exomethylene-lovastatin in hepatocytes, EC 1.14.13.-, 1.14.14.1
   H+ + NADPH + O2 + lovastatin lactone form -> 2 H2O + NADP+ + 6'-exomethylene-lovastatin lactone form  (endoplasmic reticulum)
   Genes: CYP3A5
   Evidence: PMID 1929403, 15998357, 11029845

137. efflux of lovastatin lactone by P-gp from the enterocytes into lumen, EC 3.6.3.44
   ATP [cytosol] + H2O [cytosol] + lovastatin lactone form [cytosol] -> ADP [cytosol] + H+ [cytosol] + Pi [cytosol] + lovastatin lactone form [extracellular]
   Genes: ABCB1
   Evidence: PMID 20103563

138. uptake of lovastatin by enterocytes
   lovastatin lactone form [extracellular] <-> lovastatin lactone form [cytosol]
   Evidence: PMID 16714062

139. LVSTitr
   lovastatin lactone form [cytosol] <-> lovastatin lactone form [endoplasmic reticulum]

140. uptake of midazolam by enterocytes
   Midazolam [extracellular] <-> Midazolam [cytosol]
   Evidence: PMID 17498391

141. efflux of midazolam by P-gp from the enterocytes into lumen, EC 3.6.3.44
   ATP [cytosol] + H2O [cytosol] + Midazolam [cytosol] -> ADP [cytosol] + H+ [cytosol] + Pi [cytosol] + Midazolam [extracellular]
   Genes: ABCB1
   Evidence: PMID 12751631

142. MDZitr
   Midazolam [cytosol] <-> Midazolam [endoplasmic reticulum]

143. efflux of acetaminophen-mercapturate-conjugate from enterocytes into portal blood
   ATP [cytosol] + H2O [cytosol] + acetaminophen-mercapturate-conjugate/N-acetyl-cysteine-acetaminophen [cytosol] -> ADP [cytosol] + H+ [cytosol] + Pi [cytosol] + acetaminophen-mercapturate-conjugate/N-acetyl-cysteine-acetaminophen [extracellular]
   Genes: ABCC3

144. uptake of acetaminophen-mercapturate-conjugate by the hepatocytes
   ATP [cytosol] + H2O [cytosol] + acetaminophen-mercapturate-conjugate/N-acetyl-cysteine-acetaminophen [extracellular] -> ADP [cytosol] + H+ [cytosol] + Pi [cytosol] + acetaminophen-mercapturate-conjugate/N-acetyl-cysteine-acetaminophen [cytosol]
   Genes: ABCC3

145. beta-glucuronidation of simvastatin-acyl-glucuronide to simvastatin dihydroxy acid form, EC 3.2.1.31
   H2O + simvastatin-acyl-glucuronide -> glucuronate + H+ + simvastatin dihydroxy acid form  (endoplasmic reticulum)
   Genes: GUSB
   Evidence: PMID 11950779

146. glucuronidation of the open acid form of simvastatin, EC 2.4.1.17
   UDP-glucuronate + simvastatin dihydroxy acid form -> UDP + simvastatin-acyl-glucuronide  (endoplasmic reticulum)
   Genes: UGT1A1
   Evidence: PMID 11950779

147. efflux of simvastatin by P-gp from the enterocytes into lumen, EC 3.6.3.44
   ATP [cytosol] + H2O [cytosol] + simvastatin lactone form [cytosol] -> ADP [cytosol] + H+ [cytosol] + Pi [cytosol] + simvastatin lactone form [extracellular]
   Genes: ABCB1
   Evidence: PMID 15616150

148. uptake of simvastatin by enterocytes
   simvastatin lactone form [extracellular] <-> simvastatin lactone form [cytosol]
   Evidence: PMID 16714062

149. SMVitr
   simvastatin lactone form [cytosol] <-> simvastatin lactone form [endoplasmic reticulum]

150. uptake of tacrolimus by enterocytes
   Tacrolimus [extracellular] <-> Tacrolimus [cytosol]
   Evidence: PMID 12676880

151. efflux of tacrolimus into intestinal lumen by P-gp
   ATP [cytosol] + H2O [cytosol] + Tacrolimus [cytosol] -> ADP [cytosol] + H+ [cytosol] + Pi [cytosol] + Tacrolimus [extracellular]
   Genes: ABCB1
   Evidence: PMID 12190331, 12676880

Subsystem: Drug metabolism